Pathway: Degradation of aromatic compounds - Tuber melanosporum
KEGG pathway tml01220
Organism: Tuber melanosporum (Eukaryotes > Fungi > Ascomycetes > Pezizomycetes)
Genes are placed on KEGG's reference pathway by orthology. The organism may not use every step.
Class: Pathway map

[Reactions]
  6-Hydroxyhexanoic acid => Adipate semialdehyde. 6-Hydroxyhexanoic acid + NADP+ <=> Adipate semialdehyde + NADPH + H+ (R05231, EC 1.1.1.2). Catalysed by alcohol dehydrogenase (NADP+): GSTUM_00001645001.
  1-Hydroxymethylnaphthalene => 1-Naphthaldehyde. 1-Hydroxymethylnaphthalene + NAD+ <=> 1-Naphthaldehyde + NADH + H+ (R06917, EC 1.1.1.1). Catalysed by S-(hydroxymethyl)glutathione dehydrogenase / alcohol dehydrogenase: GSTUM_00005441001; alcohol dehydrogenase, propanol-preferring: GSTUM_00006862001.
  (2-Naphthyl)methanol => 2-Naphthaldehyde. (2-Naphthyl)methanol + NAD+ <=> 2-Naphthaldehyde + NADH + H+ (R06927, EC 1.1.1.1). Catalysed by S-(hydroxymethyl)glutathione dehydrogenase / alcohol dehydrogenase: GSTUM_00005441001; alcohol dehydrogenase, propanol-preferring: GSTUM_00006862001.
